Transport reactions in Homo sapiens (part 3 of 9)
Subsystem of model_modified (SysBioChalmers/EnzymeConstrained_humanModels), a genome-scale metabolic model of Homo sapiens. It holds 1771 reactions and 315 genes.

390. HMR_5322
   Na+ [extracellular] + proline [extracellular] -> Na+ [cytosol] + proline [cytosol]
   Genes: SLC38A1 or SLC38A2
   Evidence: PMID 12845534, 10823827, 11452978, 15632147

391. HMR_5506
   proline [cytosol] + serine [extracellular] <-> proline [extracellular] + serine [cytosol]
   Genes: SLC7A5
   Evidence: PMID 14770309, 14770310

392. HMR_5517
   methionine [cytosol] + proline [extracellular] <-> methionine [extracellular] + proline [cytosol]
   Genes: SLC7A5
   Evidence: PMID 14770309, 14770310

393. HMR_5324
   methionine [extracellular] + Na+ [extracellular] -> methionine [cytosol] + Na+ [cytosol]
   Genes: SLC38A1 or SLC38A2 or SLC22A5 or SLC6A14
   Evidence: PMID 12845534

394. HMR_5073
   methionine [cytosol] -> methionine [extracellular]
   Genes: SLC7A5 or SLC36A1 or SLC7A1 or SLC43A2
   Evidence: PMID 12930836, 16288981, 911815, 10049700, 10574970, 11389679, 11557028, 11564694, 12824232, 14574404

395. HMR_5500
   methionine [cytosol] + serine [extracellular] <-> methionine [extracellular] + serine [cytosol]
   Genes: SLC7A5
   Evidence: PMID 14770309, 14770310

396. HMR_5512
   methionine [cytosol] + tryptophan [extracellular] <-> methionine [extracellular] + tryptophan [cytosol]
   Genes: SLC7A5
   Evidence: PMID 14770309, 14770310

397. HMR_5513
   methionine [cytosol] + phenylalanine [extracellular] <-> methionine [extracellular] + phenylalanine [cytosol]
   Genes: SLC7A5
   Evidence: PMID 14770309, 14770310

398. HMR_5514
   methionine [cytosol] + tyrosine [extracellular] <-> methionine [extracellular] + tyrosine [cytosol]
   Genes: SLC7A5
   Evidence: PMID 14770309, 14770310

399. HMR_5516
   leucine [cytosol] + methionine [extracellular] <-> leucine [extracellular] + methionine [cytosol]
   Genes: SLC7A5 and SLC3A2
   Evidence: PMID 14770309, 14770310

400. HMR_5085
   leucine [cytosol] <-> leucine [extracellular]
   Genes: SLC7A5 or SLC36A1 or SLC7A1 or SLC43A2
   Evidence: PMID 12930836, 16288981, 911815, 10049700, 10574970, 11389679, 11557028, 11564694, 12824232, 14574404

401. HMR_5315
   leucine [extracellular] + Na+ [extracellular] -> leucine [cytosol] + Na+ [cytosol]
   Genes: SLC38A1 or SLC38A2 or SLC7A1 or SLC3A2 or SLC6A14
   Evidence: PMID 12930836, 17322374

402. HMR_5505
   leucine [cytosol] + serine [extracellular] <-> leucine [extracellular] + serine [cytosol]
   Genes: SLC7A5
   Evidence: PMID 14770309, 14770310

403. HMR_5526
   leucine [cytosol] + tryptophan [extracellular] <-> leucine [extracellular] + tryptophan [cytosol]
   Genes: SLC7A5
   Evidence: PMID 14770309, 14770310

404. HMR_5535
   leucine [cytosol] + phenylalanine [extracellular] <-> leucine [extracellular] + phenylalanine [cytosol]
   Genes: SLC7A5 or ABCA1
   Evidence: PMID 14770309, 14770310

405. HMR_5543
   leucine [cytosol] + tyrosine [extracellular] <-> leucine [extracellular] + tyrosine [cytosol]
   Genes: SLC7A5
   Evidence: PMID 14770309, 14770310

406. HMR_5557
   leucine [cytosol] + proline [extracellular] <-> leucine [extracellular] + proline [cytosol]
   Genes: SLC7A5
   Evidence: PMID 14770309, 14770310

407. HMR_5559
   leucine [cytosol] + valine [extracellular] <-> leucine [extracellular] + valine [cytosol]
   Genes: SLC7A5
   Evidence: PMID 14770309, 14770310

408. HMR_5560
   leucine [cytosol] + threonine [extracellular] <-> leucine [extracellular] + threonine [cytosol]
   Genes: SLC7A5
   Evidence: PMID 14770309, 14770310

409. HMR_5561
   homoserine [cytosol] + leucine [extracellular] <-> homoserine [extracellular] + leucine [cytosol]
   Genes: SLC7A5
   Evidence: PMID 14770309, 14770310

410. HMR_5510
   homoserine [cytosol] + serine [extracellular] <-> homoserine [extracellular] + serine [cytosol]
   Genes: SLC7A5
   Evidence: PMID 14770309, 14770310

411. HMR_5521
   homoserine [cytosol] + methionine [extracellular] <-> homoserine [extracellular] + methionine [cytosol]
   Genes: SLC7A5
   Evidence: PMID 14770309, 14770310

412. HMR_5531
   homoserine [cytosol] + tryptophan [extracellular] <-> homoserine [extracellular] + tryptophan [cytosol]
   Genes: SLC7A5 or ABCA1
   Evidence: PMID 14770309, 14770310

413. HMR_5540
   homoserine [cytosol] + phenylalanine [extracellular] <-> homoserine [extracellular] + phenylalanine [cytosol]
   Genes: SLC7A5 or ABCA1
   Evidence: PMID 14770309, 14770310

414. HMR_5548
   homoserine [cytosol] + tyrosine [extracellular] <-> homoserine [extracellular] + tyrosine [cytosol]
   Genes: SLC7A5
   Evidence: PMID 14770309, 14770310

415. HMR_5566
   homoserine [cytosol] + proline [extracellular] <-> homoserine [extracellular] + proline [cytosol]
   Genes: SLC7A5
   Evidence: PMID 14770309, 14770310

416. HMR_5573
   homoserine [cytosol] + valine [extracellular] <-> homoserine [extracellular] + valine [cytosol]
   Genes: SLC7A5
   Evidence: PMID 14770309, 14770310

417. HMR_5575
   homoserine [cytosol] + threonine [extracellular] <-> homoserine [extracellular] + threonine [cytosol]
   Genes: SLC7A5
   Evidence: PMID 14770309, 14770310

418. HMR_5577
   homoserine [cytosol] + isoleucine [extracellular] <-> homoserine [extracellular] + isoleucine [cytosol]
   Genes: SLC7A5
   Evidence: PMID 14770309, 14770310

419. HMR_5799
   glutamine [cytosol] + homoserine [extracellular] + Na+ [extracellular] -> glutamine [extracellular] + homoserine [cytosol] + Na+ [cytosol]
   Genes: SLC7A6
   Evidence: PMID 14770309, 14770310

420. HMR_5625
   glutamine [extracellular] + leucine [cytosol] + Na+ [extracellular] -> glutamine [cytosol] + leucine [extracellular] + Na+ [cytosol]
   Genes: SLC7A6 or SLC7A5
   Evidence: PMID 14770309, 14770310

421. HMR_5724
   glutamine [cytosol] + leucine [extracellular] + Na+ [extracellular] -> glutamine [extracellular] + leucine [cytosol] + Na+ [cytosol]
   Genes: SLC7A6
   Evidence: PMID 14770309, 14770310

422. HMR_5626
   glutamine [extracellular] + Na+ [extracellular] + proline [cytosol] -> glutamine [cytosol] + Na+ [cytosol] + proline [extracellular]
   Genes: SLC7A6 or SLC7A5
   Evidence: PMID 14770309, 14770310

423. HMR_5739
   glutamine [cytosol] + Na+ [extracellular] + proline [extracellular] -> glutamine [extracellular] + Na+ [cytosol] + proline [cytosol]
   Genes: SLC7A6
   Evidence: PMID 14770309, 14770310

424. HMR_5628
   glutamine [extracellular] + Na+ [extracellular] + valine [cytosol] -> glutamine [cytosol] + Na+ [cytosol] + valine [extracellular]
   Genes: SLC7A6 or SLC7A5
   Evidence: PMID 14770309, 14770310

425. HMR_5769
   glutamine [cytosol] + Na+ [extracellular] + valine [extracellular] -> glutamine [extracellular] + Na+ [cytosol] + valine [cytosol]
   Genes: SLC7A6
   Evidence: PMID 14770309, 14770310

426. HMR_5629
   glutamine [extracellular] + Na+ [extracellular] + threonine [cytosol] -> glutamine [cytosol] + Na+ [cytosol] + threonine [extracellular]
   Genes: SLC7A6 or SLC1A5
   Evidence: PMID 14770309, 14770310

427. HMR_5784
   glutamine [cytosol] + Na+ [extracellular] + threonine [extracellular] -> glutamine [extracellular] + Na+ [cytosol] + threonine [cytosol]
   Genes: SLC7A6 or SLC1A5
   Evidence: PMID 14770309, 14770310

428. HMR_5630
   glutamine [extracellular] + homoserine [cytosol] + Na+ [extracellular] -> glutamine [cytosol] + homoserine [extracellular] + Na+ [cytosol]
   Genes: SLC7A6 or SLC7A5
   Evidence: PMID 14770309, 14770310

429. HMR_5814
   glutamine [cytosol] + isoleucine [extracellular] + Na+ [extracellular] -> glutamine [extracellular] + isoleucine [cytosol] + Na+ [cytosol]
   Genes: SLC7A6
   Evidence: PMID 14770309, 14770310

430. HMR_5631
   glutamine [extracellular] + isoleucine [cytosol] + Na+ [extracellular] -> glutamine [cytosol] + isoleucine [extracellular] + Na+ [cytosol]
   Genes: SLC7A6 or SLC7A5
   Evidence: PMID 14770309, 14770310

431. HMR_5092
   isoleucine [cytosol] <-> isoleucine [extracellular]
   Genes: SLC7A5 or SLC36A1 or SLC7A1 or SLC43A2
   Evidence: PMID 12930836, 16288981, 911815, 10049700, 10574970, 11389679, 11557028, 11564694, 12824232, 14574404

432. HMR_5511
   isoleucine [cytosol] + serine [extracellular] <-> isoleucine [extracellular] + serine [cytosol]
   Genes: SLC7A5
   Evidence: PMID 14770309, 14770310

433. HMR_5522
   isoleucine [cytosol] + methionine [extracellular] <-> isoleucine [extracellular] + methionine [cytosol]
   Genes: SLC7A5
   Evidence: PMID 14770309, 14770310

434. HMR_5532
   isoleucine [cytosol] + tryptophan [extracellular] <-> isoleucine [extracellular] + tryptophan [cytosol]
   Genes: SLC7A5 or ABCA1
   Evidence: PMID 14770309, 14770310

435. HMR_5541
   isoleucine [cytosol] + phenylalanine [extracellular] <-> isoleucine [extracellular] + phenylalanine [cytosol]
   Genes: SLC7A5 or ABCA1
   Evidence: PMID 14770309, 14770310

436. HMR_5549
   isoleucine [cytosol] + tyrosine [extracellular] <-> isoleucine [extracellular] + tyrosine [cytosol]
   Genes: SLC7A5
   Evidence: PMID 14770309, 14770310

437. HMR_5562
   isoleucine [cytosol] + leucine [extracellular] <-> isoleucine [extracellular] + leucine [cytosol]
   Genes: SLC7A5
   Evidence: PMID 14770309, 14770310

438. HMR_5567
   isoleucine [cytosol] + proline [extracellular] <-> isoleucine [extracellular] + proline [cytosol]
   Genes: SLC7A5
   Evidence: PMID 14770309, 14770310

439. HMR_5574
   isoleucine [cytosol] + valine [extracellular] <-> isoleucine [extracellular] + valine [cytosol]
   Genes: SLC7A5
   Evidence: PMID 14770309, 14770310

440. HMR_5576
   isoleucine [cytosol] + threonine [extracellular] <-> isoleucine [extracellular] + threonine [cytosol]
   Genes: SLC7A5
   Evidence: PMID 14770309, 14770310

441. HMR_5815
   isoleucine [extracellular] + Na+ [extracellular] + serine [cytosol] -> isoleucine [cytosol] + Na+ [cytosol] + serine [extracellular]
   Genes: SLC7A6
   Evidence: PMID 14770309, 14770310

442. HMR_5646
   isoleucine [cytosol] + Na+ [extracellular] + serine [extracellular] -> isoleucine [extracellular] + Na+ [cytosol] + serine [cytosol]
   Genes: SLC7A6 or SLC7A5
   Evidence: PMID 14770309, 14770310

443. HMR_5816
   isoleucine [extracellular] + methionine [cytosol] + Na+ [extracellular] -> isoleucine [cytosol] + methionine [extracellular] + Na+ [cytosol]
   Genes: SLC7A6
   Evidence: PMID 14770309, 14770310

444. HMR_5661
   isoleucine [cytosol] + methionine [extracellular] + Na+ [extracellular] -> isoleucine [extracellular] + methionine [cytosol] + Na+ [cytosol]
   Genes: SLC7A6 or SLC7A5
   Evidence: PMID 14770309, 14770310

445. HMR_5817
   isoleucine [extracellular] + Na+ [extracellular] + tryptophan [cytosol] -> isoleucine [cytosol] + Na+ [cytosol] + tryptophan [extracellular]
   Genes: SLC7A6
   Evidence: PMID 14770309, 14770310

446. HMR_5676
   isoleucine [cytosol] + Na+ [extracellular] + tryptophan [extracellular] -> isoleucine [extracellular] + Na+ [cytosol] + tryptophan [cytosol]
   Genes: SLC7A6 or SLC7A5
   Evidence: PMID 14770309, 14770310

447. HMR_5818
   isoleucine [extracellular] + Na+ [extracellular] + phenylalanine [cytosol] -> isoleucine [cytosol] + Na+ [cytosol] + phenylalanine [extracellular]
   Genes: SLC7A6
   Evidence: PMID 14770309, 14770310

448. HMR_5691
   isoleucine [cytosol] + Na+ [extracellular] + phenylalanine [extracellular] -> isoleucine [extracellular] + Na+ [cytosol] + phenylalanine [cytosol]
   Genes: SLC7A6
   Evidence: PMID 14770309, 14770310

449. HMR_5819
   isoleucine [extracellular] + Na+ [extracellular] + tyrosine [cytosol] -> isoleucine [cytosol] + Na+ [cytosol] + tyrosine [extracellular]
   Genes: SLC7A6
   Evidence: PMID 14770309, 14770310

450. HMR_5706
   isoleucine [cytosol] + Na+ [extracellular] + tyrosine [extracellular] -> isoleucine [extracellular] + Na+ [cytosol] + tyrosine [cytosol]
   Genes: SLC7A6
   Evidence: PMID 14770309, 14770310

451. HMR_5821
   isoleucine [extracellular] + leucine [cytosol] + Na+ [extracellular] -> isoleucine [cytosol] + leucine [extracellular] + Na+ [cytosol]
   Genes: SLC7A6
   Evidence: PMID 14770309, 14770310

452. HMR_5736
   isoleucine [cytosol] + leucine [extracellular] + Na+ [extracellular] -> isoleucine [extracellular] + leucine [cytosol] + Na+ [cytosol]
   Genes: SLC7A6
   Evidence: PMID 14770309, 14770310

453. HMR_5822
   isoleucine [extracellular] + Na+ [extracellular] + proline [cytosol] -> isoleucine [cytosol] + Na+ [cytosol] + proline [extracellular]
   Genes: SLC7A6
   Evidence: PMID 14770309, 14770310

454. HMR_5751
   isoleucine [cytosol] + Na+ [extracellular] + proline [extracellular] -> isoleucine [extracellular] + Na+ [cytosol] + proline [cytosol]
   Genes: SLC7A6
   Evidence: PMID 14770309, 14770310

455. HMR_5824
   isoleucine [extracellular] + Na+ [extracellular] + valine [cytosol] -> isoleucine [cytosol] + Na+ [cytosol] + valine [extracellular]
   Genes: SLC7A6
   Evidence: PMID 14770309, 14770310

456. HMR_5781
   isoleucine [cytosol] + Na+ [extracellular] + valine [extracellular] -> isoleucine [extracellular] + Na+ [cytosol] + valine [cytosol]
   Genes: SLC7A6
   Evidence: PMID 14770309, 14770310

457. HMR_5825
   isoleucine [extracellular] + Na+ [extracellular] + threonine [cytosol] -> isoleucine [cytosol] + Na+ [cytosol] + threonine [extracellular]
   Genes: SLC7A6
   Evidence: PMID 14770309, 14770310

458. HMR_5796
   isoleucine [cytosol] + Na+ [extracellular] + threonine [extracellular] -> isoleucine [extracellular] + Na+ [cytosol] + threonine [cytosol]
   Genes: SLC7A6
   Evidence: PMID 14770309, 14770310

459. HMR_5826
   homoserine [cytosol] + isoleucine [extracellular] + Na+ [extracellular] -> homoserine [extracellular] + isoleucine [cytosol] + Na+ [cytosol]
   Genes: SLC7A6
   Evidence: PMID 14770309, 14770310

460. HMR_5800
   homoserine [extracellular] + Na+ [extracellular] + serine [cytosol] -> homoserine [cytosol] + Na+ [cytosol] + serine [extracellular]
   Genes: SLC7A6
   Evidence: PMID 14770309, 14770310

461. HMR_5645
   homoserine [cytosol] + Na+ [extracellular] + serine [extracellular] -> homoserine [extracellular] + Na+ [cytosol] + serine [cytosol]
   Genes: SLC7A6 or SLC7A5
   Evidence: PMID 14770309, 14770310

462. HMR_5801
   homoserine [extracellular] + methionine [cytosol] + Na+ [extracellular] -> homoserine [cytosol] + methionine [extracellular] + Na+ [cytosol]
   Genes: SLC7A6
   Evidence: PMID 14770309, 14770310

463. HMR_5660
   homoserine [cytosol] + methionine [extracellular] + Na+ [extracellular] -> homoserine [extracellular] + methionine [cytosol] + Na+ [cytosol]
   Genes: SLC7A6 or SLC7A5
   Evidence: PMID 14770309, 14770310

464. HMR_5802
   homoserine [extracellular] + Na+ [extracellular] + tryptophan [cytosol] -> homoserine [cytosol] + Na+ [cytosol] + tryptophan [extracellular]
   Genes: SLC7A6
   Evidence: PMID 14770309, 14770310

465. HMR_5675
   homoserine [cytosol] + Na+ [extracellular] + tryptophan [extracellular] -> homoserine [extracellular] + Na+ [cytosol] + tryptophan [cytosol]
   Genes: SLC7A6 or SLC7A5
   Evidence: PMID 14770309, 14770310

466. HMR_5803
   homoserine [extracellular] + Na+ [extracellular] + phenylalanine [cytosol] -> homoserine [cytosol] + Na+ [cytosol] + phenylalanine [extracellular]
   Genes: SLC7A6
   Evidence: PMID 14770309, 14770310

467. HMR_5690
   homoserine [cytosol] + Na+ [extracellular] + phenylalanine [extracellular] -> homoserine [extracellular] + Na+ [cytosol] + phenylalanine [cytosol]
   Genes: SLC7A6
   Evidence: PMID 14770309, 14770310

468. HMR_5804
   homoserine [extracellular] + Na+ [extracellular] + tyrosine [cytosol] -> homoserine [cytosol] + Na+ [cytosol] + tyrosine [extracellular]
   Genes: SLC7A6
   Evidence: PMID 14770309, 14770310

469. HMR_5705
   homoserine [cytosol] + Na+ [extracellular] + tyrosine [extracellular] -> homoserine [extracellular] + Na+ [cytosol] + tyrosine [cytosol]
   Genes: SLC7A6
   Evidence: PMID 14770309, 14770310

470. HMR_5806
   homoserine [extracellular] + leucine [cytosol] + Na+ [extracellular] -> homoserine [cytosol] + leucine [extracellular] + Na+ [cytosol]
   Genes: SLC7A6
   Evidence: PMID 14770309, 14770310

471. HMR_5735
   homoserine [cytosol] + leucine [extracellular] + Na+ [extracellular] -> homoserine [extracellular] + leucine [cytosol] + Na+ [cytosol]
   Genes: SLC7A6
   Evidence: PMID 14770309, 14770310

472. HMR_5807
   homoserine [extracellular] + Na+ [extracellular] + proline [cytosol] -> homoserine [cytosol] + Na+ [cytosol] + proline [extracellular]
   Genes: SLC7A6
   Evidence: PMID 14770309, 14770310

473. HMR_5750
   homoserine [cytosol] + Na+ [extracellular] + proline [extracellular] -> homoserine [extracellular] + Na+ [cytosol] + proline [cytosol]
   Genes: SLC7A6
   Evidence: PMID 14770309, 14770310

474. HMR_5809
   homoserine [extracellular] + Na+ [extracellular] + valine [cytosol] -> homoserine [cytosol] + Na+ [cytosol] + valine [extracellular]
   Genes: SLC7A6
   Evidence: PMID 14770309, 14770310

475. HMR_5780
   homoserine [cytosol] + Na+ [extracellular] + valine [extracellular] -> homoserine [extracellular] + Na+ [cytosol] + valine [cytosol]
   Genes: SLC7A6
   Evidence: PMID 14770309, 14770310

476. HMR_5810
   homoserine [extracellular] + Na+ [extracellular] + threonine [cytosol] -> homoserine [cytosol] + Na+ [cytosol] + threonine [extracellular]
   Genes: SLC7A6
   Evidence: PMID 14770309, 14770310

477. HMR_5795
   homoserine [cytosol] + Na+ [extracellular] + threonine [extracellular] -> homoserine [extracellular] + Na+ [cytosol] + threonine [cytosol]
   Genes: SLC7A6
   Evidence: PMID 14770309, 14770310

478. HMR_5811
   homoserine [extracellular] + isoleucine [cytosol] + Na+ [extracellular] -> homoserine [cytosol] + isoleucine [extracellular] + Na+ [cytosol]
   Genes: SLC7A6
   Evidence: PMID 14770309, 14770310

479. HMR_5902
   isoleucine [extracellular] + lysine [cytosol] + Na+ [extracellular] -> isoleucine [cytosol] + lysine [extracellular] + Na+ [cytosol]
   Genes: SLC7A6
   Evidence: PMID 14770309, 14770310

480. HMR_8917
   lysine [extracellular] + Na+ [extracellular] -> lysine [cytosol] + Na+ [cytosol]
   Genes: SLC22A5 or SLC6A14

481. HMR_5837
   glutamine [extracellular] + lysine [cytosol] + Na+ [extracellular] -> glutamine [cytosol] + lysine [extracellular] + Na+ [cytosol]
   Genes: SLC7A6
   Evidence: PMID 14770309, 14770310

482. HMR_9596
   chloride [extracellular] + lysine [extracellular] + 2 Na+ [extracellular] -> chloride [cytosol] + lysine [cytosol] + 2 Na+ [cytosol]
   Genes: SLC6A9 or SLC6A14

483. HMR_5842
   lysine [cytosol] + Na+ [extracellular] + serine [extracellular] -> lysine [extracellular] + Na+ [cytosol] + serine [cytosol]
   Genes: SLC7A6
   Evidence: PMID 14770309, 14770310

484. HMR_5501
   serine [cytosol] + tryptophan [extracellular] <-> serine [extracellular] + tryptophan [cytosol]
   Genes: SLC7A5
   Evidence: PMID 14770309, 14770310

485. HMR_5079
   serine [extracellular] -> serine [cytosol]
   Genes: SLC7A5 or SLC36A1 or SLC7A1 or SLC43A2
   Evidence: PMID 12930836, 16288981, 911815, 10049700, 10574970, 11389679, 11557028, 11564694, 12824232, 14574404

486. HMR_5502
   phenylalanine [cytosol] + serine [extracellular] <-> phenylalanine [extracellular] + serine [cytosol]
   Genes: SLC7A5
   Evidence: PMID 14770309, 14770310

487. HMR_5082
   phenylalanine [cytosol] <-> phenylalanine [extracellular]
   Genes: SLC7A5 or SLC36A1 or SLC7A1 or SLC43A2
   Evidence: PMID 12930836, 16288981, 911815, 10049700, 10574970, 11389679, 11557028, 11564694, 12824232, 14574404

488. HMR_5319
   Na+ [extracellular] + phenylalanine [extracellular] -> Na+ [cytosol] + phenylalanine [cytosol]
   Genes: SLC38A1 or SLC38A2 or SLC7A1 or SLC6A14

489. HMR_5523
   phenylalanine [cytosol] + tryptophan [extracellular] <-> phenylalanine [extracellular] + tryptophan [cytosol]
   Genes: SLC7A5
   Evidence: PMID 14770309, 14770310

490. HMR_5533
   phenylalanine [cytosol] + tyrosine [extracellular] <-> phenylalanine [extracellular] + tyrosine [cytosol]
   Genes: SLC7A5 or ABCA1
   Evidence: PMID 14770309, 14770310

491. HMR_5536
   phenylalanine [cytosol] + proline [extracellular] <-> phenylalanine [extracellular] + proline [cytosol]
   Genes: SLC7A5 or ABCA1
   Evidence: PMID 14770309, 14770310

492. HMR_5538
   phenylalanine [cytosol] + valine [extracellular] <-> phenylalanine [extracellular] + valine [cytosol]
   Genes: SLC7A5 or ABCA1
   Evidence: PMID 14770309, 14770310

493. HMR_5539
   phenylalanine [cytosol] + threonine [extracellular] <-> phenylalanine [extracellular] + threonine [cytosol]
   Genes: SLC7A5 or ABCA1
   Evidence: PMID 14770309, 14770310

494. HMR_5680
   Na+ [extracellular] + phenylalanine [extracellular] + serine [cytosol] -> Na+ [cytosol] + phenylalanine [cytosol] + serine [extracellular]
   Genes: SLC7A6
   Evidence: PMID 14770309, 14770310

495. HMR_5637
   Na+ [extracellular] + phenylalanine [cytosol] + serine [extracellular] -> Na+ [cytosol] + phenylalanine [extracellular] + serine [cytosol]
   Genes: SLC7A6 or SLC7A5
   Evidence: PMID 14770309, 14770310

496. HMR_5681
   methionine [cytosol] + Na+ [extracellular] + phenylalanine [extracellular] -> methionine [extracellular] + Na+ [cytosol] + phenylalanine [cytosol]
   Genes: SLC7A6
   Evidence: PMID 14770309, 14770310

497. HMR_5519
   methionine [cytosol] + valine [extracellular] <-> methionine [extracellular] + valine [cytosol]
   Genes: SLC7A5
   Evidence: PMID 14770309, 14770310

498. HMR_5520
   methionine [cytosol] + threonine [extracellular] <-> methionine [extracellular] + threonine [cytosol]
   Genes: SLC7A5
   Evidence: PMID 14770309, 14770310

499. HMR_5650
   methionine [extracellular] + Na+ [extracellular] + serine [cytosol] -> methionine [cytosol] + Na+ [cytosol] + serine [extracellular]
   Genes: SLC7A6 or SLC7A5
   Evidence: PMID 14770309, 14770310

500. HMR_5635
   methionine [cytosol] + Na+ [extracellular] + serine [extracellular] -> methionine [extracellular] + Na+ [cytosol] + serine [cytosol]
   Genes: SLC7A6 or SLC7A5
   Evidence: PMID 14770309, 14770310

501. HMR_5651
   methionine [extracellular] + Na+ [extracellular] + tryptophan [cytosol] -> methionine [cytosol] + Na+ [cytosol] + tryptophan [extracellular]
   Genes: SLC7A6 or SLC7A5
   Evidence: PMID 14770309, 14770310

502. HMR_5666
   methionine [cytosol] + Na+ [extracellular] + tryptophan [extracellular] -> methionine [extracellular] + Na+ [cytosol] + tryptophan [cytosol]
   Genes: SLC7A6 or SLC7A5
   Evidence: PMID 14770309, 14770310

503. HMR_5652
   methionine [extracellular] + Na+ [extracellular] + phenylalanine [cytosol] -> methionine [cytosol] + Na+ [cytosol] + phenylalanine [extracellular]
   Genes: SLC7A6 or SLC7A5
   Evidence: PMID 14770309, 14770310

504. HMR_5696
   methionine [cytosol] + Na+ [extracellular] + tyrosine [extracellular] -> methionine [extracellular] + Na+ [cytosol] + tyrosine [cytosol]
   Genes: SLC7A6
   Evidence: PMID 14770309, 14770310

505. HMR_5653
   methionine [extracellular] + Na+ [extracellular] + tyrosine [cytosol] -> methionine [cytosol] + Na+ [cytosol] + tyrosine [extracellular]
   Genes: SLC7A6 or SLC7A5
   Evidence: PMID 14770309, 14770310

506. HMR_5726
   leucine [extracellular] + methionine [cytosol] + Na+ [extracellular] -> leucine [cytosol] + methionine [extracellular] + Na+ [cytosol]
   Genes: SLC7A6
   Evidence: PMID 14770309, 14770310

507. HMR_5640
   leucine [cytosol] + Na+ [extracellular] + serine [extracellular] -> leucine [extracellular] + Na+ [cytosol] + serine [cytosol]
   Genes: SLC7A6 or SLC7A5
   Evidence: PMID 14770309, 14770310

508. HMR_5725
   leucine [extracellular] + Na+ [extracellular] + serine [cytosol] -> leucine [cytosol] + Na+ [cytosol] + serine [extracellular]
   Genes: SLC7A6
   Evidence: PMID 14770309, 14770310

509. HMR_5655
   leucine [cytosol] + methionine [extracellular] + Na+ [extracellular] -> leucine [extracellular] + methionine [cytosol] + Na+ [cytosol]
   Genes: SLC7A6 or SLC7A5
   Evidence: PMID 14770309, 14770310

510. HMR_5727
   leucine [extracellular] + Na+ [extracellular] + tryptophan [cytosol] -> leucine [cytosol] + Na+ [cytosol] + tryptophan [extracellular]
   Genes: SLC7A6
   Evidence: PMID 14770309, 14770310

511. HMR_5670
   leucine [cytosol] + Na+ [extracellular] + tryptophan [extracellular] -> leucine [extracellular] + Na+ [cytosol] + tryptophan [cytosol]
   Genes: SLC7A6 or SLC7A5
   Evidence: PMID 14770309, 14770310

512. HMR_5728
   leucine [extracellular] + Na+ [extracellular] + phenylalanine [cytosol] -> leucine [cytosol] + Na+ [cytosol] + phenylalanine [extracellular]
   Genes: SLC7A6
   Evidence: PMID 14770309, 14770310

513. HMR_5685
   leucine [cytosol] + Na+ [extracellular] + phenylalanine [extracellular] -> leucine [extracellular] + Na+ [cytosol] + phenylalanine [cytosol]
   Genes: SLC7A6
   Evidence: PMID 14770309, 14770310

514. HMR_5729
   leucine [extracellular] + Na+ [extracellular] + tyrosine [cytosol] -> leucine [cytosol] + Na+ [cytosol] + tyrosine [extracellular]
   Genes: SLC7A6
   Evidence: PMID 14770309, 14770310

515. HMR_5700
   leucine [cytosol] + Na+ [extracellular] + tyrosine [extracellular] -> leucine [extracellular] + Na+ [cytosol] + tyrosine [cytosol]
   Genes: SLC7A6
   Evidence: PMID 14770309, 14770310

516. HMR_5731
   leucine [extracellular] + Na+ [extracellular] + proline [cytosol] -> leucine [cytosol] + Na+ [cytosol] + proline [extracellular]
   Genes: SLC7A6
   Evidence: PMID 14770309, 14770310

517. HMR_5746
   leucine [cytosol] + Na+ [extracellular] + proline [extracellular] -> leucine [extracellular] + Na+ [cytosol] + proline [cytosol]
   Genes: SLC7A6
   Evidence: PMID 14770309, 14770310

518. HMR_5733
   leucine [extracellular] + Na+ [extracellular] + valine [cytosol] -> leucine [cytosol] + Na+ [cytosol] + valine [extracellular]
   Genes: SLC7A6
   Evidence: PMID 14770309, 14770310

519. HMR_5776
   leucine [cytosol] + Na+ [extracellular] + valine [extracellular] -> leucine [extracellular] + Na+ [cytosol] + valine [cytosol]
   Genes: SLC7A6
   Evidence: PMID 14770309, 14770310

520. HMR_5734
   leucine [extracellular] + Na+ [extracellular] + threonine [cytosol] -> leucine [cytosol] + Na+ [cytosol] + threonine [extracellular]
   Genes: SLC7A6
   Evidence: PMID 14770309, 14770310

521. HMR_5791
   leucine [cytosol] + Na+ [extracellular] + threonine [extracellular] -> leucine [extracellular] + Na+ [cytosol] + threonine [cytosol]
   Genes: SLC7A6
   Evidence: PMID 14770309, 14770310

522. HMR_5872
   leucine [extracellular] + lysine [cytosol] + Na+ [extracellular] -> leucine [cytosol] + lysine [extracellular] + Na+ [cytosol]
   Genes: SLC7A6
   Evidence: PMID 14770309, 14770310

523. Transport of 3, 4-Dihydroxy-L-Phenylalanine by Lat1 in Association with 4F2Hc, Across the Apical Surface of the Membranes
   L-dopa [extracellular] + leucine [cytosol] -> L-dopa [cytosol] + leucine [extracellular]
   Genes: SLC7A5 and SLC3A2
   Evidence: PMID 19035290, 12634921, 11901210

524. HMR_5873
   arginine [cytosol] + leucine [extracellular] + Na+ [extracellular] -> arginine [extracellular] + leucine [cytosol] + Na+ [cytosol]
   Genes: SLC7A6 or SLC3A2
   Evidence: PMID 14770309, 14770310

525. Hydrolysis of Leucylleucine, EC 3.4.13
   H2O + Leucylleucine <-> 2 leucine  (cytosol)
   Genes: LAP3
   Evidence: PMID 1908238, 1931152

526. HMR_5874
   leucine [extracellular] + Na+ [extracellular] + ornithine [cytosol] -> leucine [cytosol] + Na+ [cytosol] + ornithine [extracellular]
   Genes: SLC7A6
   Evidence: PMID 14770309, 14770310

527. HMR_5875
   histidine [cytosol] + leucine [extracellular] + Na+ [extracellular] -> histidine [extracellular] + leucine [cytosol] + Na+ [cytosol]
   Genes: SLC7A6
   Evidence: PMID 14770309, 14770310

528. HMR_6384
   H+ [cytosol] + histidine [extracellular] + Na+ [extracellular] -> H+ [extracellular] + histidine [cytosol] + Na+ [cytosol]
   Genes: SLC38A5 or SLC38A2 or SLC6A14
   Evidence: PMID 12845534

529. HMR_5830
   glycine [extracellular] + histidine [cytosol] + Na+ [extracellular] -> glycine [cytosol] + histidine [extracellular] + Na+ [cytosol]
   Genes: SLC7A6
   Evidence: PMID 14770309, 14770310

530. HMR 9593
   chloride [extracellular] + histidine [extracellular] + 2 Na+ [extracellular] -> chloride [cytosol] + histidine [cytosol] + 2 Na+ [cytosol]
   Genes: SLC6A9 or SLC6A14

531. HMR_5835
   alanine [extracellular] + histidine [cytosol] + Na+ [extracellular] -> alanine [cytosol] + histidine [extracellular] + Na+ [cytosol]
   Genes: SLC7A6
   Evidence: PMID 14770309, 14770310

532. Transport of L-Histidine by Y+Lat1 Or Y+Lat2 Transporters
   arginine [cytosol] + histidine [extracellular] + Na+ [extracellular] -> arginine [extracellular] + histidine [cytosol] + Na+ [cytosol]
   Genes: SLC7A6 and SLC3A2
   Evidence: PMID 11546643, 18195088

533. HMR_5840
   glutamine [extracellular] + histidine [cytosol] + Na+ [extracellular] -> glutamine [cytosol] + histidine [extracellular] + Na+ [cytosol]
   Genes: SLC7A6
   Evidence: PMID 14770309, 14770310

534. Transport of Histidine by Y+Lat1 Or Y+Lat2 with Symporter of H
   arginine [cytosol] + H+ [extracellular] + histidine [extracellular] -> arginine [extracellular] + H+ [cytosol] + histidine [cytosol]
   Genes: SLC7A6 and SLC3A2
   Evidence: PMID 11546643, 18195088

535. HMR_5845
   histidine [cytosol] + Na+ [extracellular] + serine [extracellular] -> histidine [extracellular] + Na+ [cytosol] + serine [cytosol]
   Genes: SLC7A6
   Evidence: PMID 14770309, 14770310

536. HMR_5503
   serine [cytosol] + tyrosine [extracellular] <-> serine [extracellular] + tyrosine [cytosol]
   Genes: SLC7A5
   Evidence: PMID 14770309, 14770310

537. HMR_5508
   serine [cytosol] + valine [extracellular] <-> serine [extracellular] + valine [cytosol]
   Genes: SLC7A5
   Evidence: PMID 14770309, 14770310

538. HMR_5509
   serine [cytosol] + threonine [extracellular] <-> serine [extracellular] + threonine [cytosol]
   Genes: SLC7A5
   Evidence: PMID 14770309, 14770310

539. HMR_5636
   Na+ [extracellular] + serine [extracellular] + tryptophan [cytosol] -> Na+ [cytosol] + serine [cytosol] + tryptophan [extracellular]
   Genes: SLC7A6 or SLC7A5
   Evidence: PMID 14770309, 14770310

540. HMR_5665
   Na+ [extracellular] + serine [cytosol] + tryptophan [extracellular] -> Na+ [cytosol] + serine [extracellular] + tryptophan [cytosol]
   Genes: SLC7A6 or SLC7A5
   Evidence: PMID 14770309, 14770310

541. HMR_5638
   Na+ [extracellular] + serine [extracellular] + tyrosine [cytosol] -> Na+ [cytosol] + serine [cytosol] + tyrosine [extracellular]
   Genes: SLC7A6 or SLC7A5
   Evidence: PMID 14770309, 14770310

542. HMR_5695
   Na+ [extracellular] + serine [cytosol] + tyrosine [extracellular] -> Na+ [cytosol] + serine [extracellular] + tyrosine [cytosol]
   Genes: SLC7A6
   Evidence: PMID 14770309, 14770310

543. HMR_5641
   Na+ [extracellular] + proline [cytosol] + serine [extracellular] -> Na+ [cytosol] + proline [extracellular] + serine [cytosol]
   Genes: SLC7A6 or SLC7A5
   Evidence: PMID 14770309, 14770310

544. HMR_5527
   proline [cytosol] + tryptophan [extracellular] <-> proline [extracellular] + tryptophan [cytosol]
   Genes: SLC7A5 or ABCA1
   Evidence: PMID 14770309, 14770310

545. HMR_5544
   proline [cytosol] + tyrosine [extracellular] <-> proline [extracellular] + tyrosine [cytosol]
   Genes: SLC7A5
   Evidence: PMID 14770309, 14770310

546. HMR_5564
   proline [cytosol] + valine [extracellular] <-> proline [extracellular] + valine [cytosol]
   Genes: SLC7A5
   Evidence: PMID 14770309, 14770310

547. HMR_5565
   proline [cytosol] + threonine [extracellular] <-> proline [extracellular] + threonine [cytosol]
   Genes: SLC7A5
   Evidence: PMID 14770309, 14770310

548. HMR_5740
   Na+ [extracellular] + proline [extracellular] + serine [cytosol] -> Na+ [cytosol] + proline [cytosol] + serine [extracellular]
   Genes: SLC7A6
   Evidence: PMID 14770309, 14770310

549. HMR_5656
   methionine [extracellular] + Na+ [extracellular] + proline [cytosol] -> methionine [cytosol] + Na+ [cytosol] + proline [extracellular]
   Genes: SLC7A6 or SLC7A5
   Evidence: PMID 14770309, 14770310

550. HMR_5741
   methionine [cytosol] + Na+ [extracellular] + proline [extracellular] -> methionine [extracellular] + Na+ [cytosol] + proline [cytosol]
   Genes: SLC7A6
   Evidence: PMID 14770309, 14770310

551. HMR_5658
   methionine [extracellular] + Na+ [extracellular] + valine [cytosol] -> methionine [cytosol] + Na+ [cytosol] + valine [extracellular]
   Genes: SLC7A6 or SLC7A5
   Evidence: PMID 14770309, 14770310

552. HMR_5771
   methionine [cytosol] + Na+ [extracellular] + valine [extracellular] -> methionine [extracellular] + Na+ [cytosol] + valine [cytosol]
   Genes: SLC7A6
   Evidence: PMID 14770309, 14770310

553. HMR_5659
   methionine [extracellular] + Na+ [extracellular] + threonine [cytosol] -> methionine [cytosol] + Na+ [cytosol] + threonine [extracellular]
   Genes: SLC7A6 or SLC7A5
   Evidence: PMID 14770309, 14770310

554. HMR_5786
   methionine [cytosol] + Na+ [extracellular] + threonine [extracellular] -> methionine [extracellular] + Na+ [cytosol] + threonine [cytosol]
   Genes: SLC7A6
   Evidence: PMID 14770309, 14770310

555. HMR_5847
   lysine [cytosol] + methionine [extracellular] + Na+ [extracellular] -> lysine [extracellular] + methionine [cytosol] + Na+ [cytosol]
   Genes: SLC7A6
   Evidence: PMID 14770309, 14770310

556. HMR_5848
   arginine [cytosol] + methionine [extracellular] + Na+ [extracellular] -> arginine [extracellular] + methionine [cytosol] + Na+ [cytosol]
   Genes: SLC7A6
   Evidence: PMID 14770309, 14770310

557. HMR_5849
   methionine [extracellular] + Na+ [extracellular] + ornithine [cytosol] -> methionine [cytosol] + Na+ [cytosol] + ornithine [extracellular]
   Genes: SLC7A6
   Evidence: PMID 14770309, 14770310

558. HMR_5850
   histidine [cytosol] + methionine [extracellular] + Na+ [extracellular] -> histidine [extracellular] + methionine [cytosol] + Na+ [cytosol]
   Genes: SLC7A6
   Evidence: PMID 14770309, 14770310

559. HMR_5851
   citrulline [cytosol] + methionine [extracellular] + Na+ [extracellular] -> citrulline [extracellular] + methionine [cytosol] + Na+ [cytosol]
   Genes: SLC7A6
   Evidence: PMID 14770309, 14770310

560. HMR_9597
   chloride [extracellular] + methionine [extracellular] + 2 Na+ [extracellular] -> chloride [cytosol] + methionine [cytosol] + 2 Na+ [cytosol]
   Genes: SLC6A9 or SLC6A14

561. Transport of Methionine by Y+Lat1 Or Y+Lat2 with Symporter of H
   arginine [cytosol] + H+ [extracellular] + methionine [extracellular] -> arginine [extracellular] + H+ [cytosol] + methionine [cytosol]
   Genes: SLC7A6 and SLC3A2
   Evidence: PMID 11546643, 18195088

562. HMR_5530
   threonine [cytosol] + tryptophan [extracellular] <-> threonine [extracellular] + tryptophan [cytosol]
   Genes: SLC7A5 or ABCA1
   Evidence: PMID 14770309, 14770310

563. HMR_5091
   threonine [extracellular] -> threonine [cytosol]
   Genes: SLC7A5 or SLC36A1 or SLC7A1 or SLC43A2
   Evidence: PMID 12930836, 16288981, 911815, 10049700, 10574970, 11389679, 11557028, 11564694, 12824232, 14574404

564. HMR_5547
   threonine [cytosol] + tyrosine [extracellular] <-> threonine [extracellular] + tyrosine [cytosol]
   Genes: SLC7A5 or SLC4A5
   Evidence: PMID 14770309, 14770310

565. HMR_5326
   Na+ [extracellular] + threonine [extracellular] -> Na+ [cytosol] + threonine [cytosol]
   Genes: SLC38A1 or SLC38A2 or SLC6A14
   Evidence: PMID 12845534, 10823827, 11452978, 15632147

566. HMR_5572
   threonine [cytosol] + valine [extracellular] <-> threonine [extracellular] + valine [cytosol]
   Genes: SLC7A5
   Evidence: PMID 14770309, 14770310

567. HMR_5785
   Na+ [extracellular] + serine [cytosol] + threonine [extracellular] -> Na+ [cytosol] + serine [extracellular] + threonine [cytosol]
   Genes: SLC7A6 or SLC1A5 or SLC1A4
   Evidence: PMID 14770309, 14770310

568. HMR_5643
   Na+ [extracellular] + serine [extracellular] + valine [cytosol] -> Na+ [cytosol] + serine [cytosol] + valine [extracellular]
   Genes: SLC7A6 or SLC7A5
   Evidence: PMID 14770309, 14770310

569. HMR_5770
   Na+ [extracellular] + serine [cytosol] + valine [extracellular] -> Na+ [cytosol] + serine [extracellular] + valine [cytosol]
   Genes: SLC7A6
   Evidence: PMID 14770309, 14770310

570. HMR_5644
   Na+ [extracellular] + serine [extracellular] + threonine [cytosol] -> Na+ [cytosol] + serine [cytosol] + threonine [extracellular]
   Genes: SLC7A6 or SLC1A5 or SLC1A4
   Evidence: PMID 14770309, 14770310

571. HMR_5787
   Na+ [extracellular] + threonine [extracellular] + tryptophan [cytosol] -> Na+ [cytosol] + threonine [cytosol] + tryptophan [extracellular]
   Genes: SLC7A6
   Evidence: PMID 14770309, 14770310

572. HMR_5674
   Na+ [extracellular] + threonine [cytosol] + tryptophan [extracellular] -> Na+ [cytosol] + threonine [extracellular] + tryptophan [cytosol]
   Genes: SLC7A6 or SLC7A5
   Evidence: PMID 14770309, 14770310

573. HMR_5788
   Na+ [extracellular] + phenylalanine [cytosol] + threonine [extracellular] -> Na+ [cytosol] + phenylalanine [extracellular] + threonine [cytosol]
   Genes: SLC7A6
   Evidence: PMID 14770309, 14770310